AGORA2 Vibrio parahaemolyticus FORC 008: Terpenoid backbone biosynthesis
Organism: Vibrio parahaemolyticus FORC 008
15 reactions and 11 genes.

1. 1-deoxy-D-xylulose 5-phosphate synthase (DXPS), EC 4.1.3.37
   Glyceraldehyde 3-phosphate + H+ + Pyruvate => CO2 + 1-deoxy-D-xylulose 5-phosphate  (cytosol)
   Genes: Vibrio_parahaemolyticus_FORC_008__.RAST.CDS.4110 or Vibrio_parahaemolyticus_FORC_008__.RAST.CDS.2352

2. 1-deoxy-D-xylulose reductoisomerase, reversible (DXPRIr), EC 1.1.1.267
   1-deoxy-D-xylulose 5-phosphate + H+ + NADPH <=> 2-C-methyl-D-erythritol 4-phosphate + NADP+  (cytosol)
   Genes: Vibrio_parahaemolyticus_FORC_008__.RAST.CDS.712

3. 2-C-methyl-D-erythritol 4-phosphate cytidylyltransferase (MEPCT), EC 2.7.7.60
   2-C-methyl-D-erythritol 4-phosphate + CTP + H+ => 4-(cytidine 5-diphospho)-2-C-methyl-D-erythritol + Diphosphate  (cytosol)
   Genes: Vibrio_parahaemolyticus_FORC_008__.RAST.CDS.1746 or Vibrio_parahaemolyticus_FORC_008__.RAST.CDS.467

4. 4-(cytidine 5-diphospho)-2-C-methyl-D-erythritol kinase (CDPMEK), EC 2.7.1.148
   4-(cytidine 5-diphospho)-2-C-methyl-D-erythritol + ATP => 2-phospho-4-(cytidine 5-diphospho)-2-C-methyl-D-erythritol + ADP + H+  (cytosol)
   Genes: Vibrio_parahaemolyticus_FORC_008__.RAST.CDS.2299

5. 2-C-methyl-D-erythritol 2,4-cyclodiphosphate synthase (MECDPS), EC 4.6.1.12
   2-phospho-4-(cytidine 5-diphospho)-2-C-methyl-D-erythritol => 2-C-methyl-D-erythritol 2,4-cyclodiphosphate + CMP  (cytosol)
   Genes: Vibrio_parahaemolyticus_FORC_008__.RAST.CDS.468

6. 2C-methyl-D-erythritol 2,4 cyclodiphosphate dehydratase (MECDPDH2), EC 1.17.7.1
   2-C-methyl-D-erythritol 2,4-cyclodiphosphate + NADH => 1-hydroxy-2-methyl-2-(E)-butenyl 4-diphosphate + H2O + NAD+  (cytosol)
   Genes: Vibrio_parahaemolyticus_FORC_008__.RAST.CDS.2447

7. 1-hydroxy-2-methyl-2-(E)-butenyl 4-diphosphate reductase (dmpp) (DMPPS), EC 1.17.1.2
   1-hydroxy-2-methyl-2-(E)-butenyl 4-diphosphate + H+ + NADH => Dimethylallyl diphosphate + H2O + NAD+  (cytosol)
   Genes: Vibrio_parahaemolyticus_FORC_008__.RAST.CDS.2517

8. 4-hydroxy-3-methylbut-2-enyl diphosphate reductase (NADP), reversible (DMPPS2r), EC 1.17.1.2
   1-hydroxy-2-methyl-2-(E)-butenyl 4-diphosphate + H+ + NADPH <=> Dimethylallyl diphosphate + H2O + NADP+  (cytosol)
   Genes: Vibrio_parahaemolyticus_FORC_008__.RAST.CDS.2517

9. 1-hydroxy-2-methyl-2-(E)-butenyl 4-diphosphate reductase (ipdp) (IPDPS), EC 1.17.1.2
   1-hydroxy-2-methyl-2-(E)-butenyl 4-diphosphate + H+ + NADH => H2O + Isopentenyl diphosphate + NAD+  (cytosol)
   Genes: Vibrio_parahaemolyticus_FORC_008__.RAST.CDS.2517

10. geranylgeranyltranstransferase (GGTT), EC 2.5.1.81
   2-trans,6-trans,10-trans-geranylgeranyl diphosphate(3-) + Isopentenyl diphosphate => all-trans-Pentaprenyl diphosphate + Diphosphate  (cytosol)
   Genes: Vibrio_parahaemolyticus_FORC_008__.RAST.CDS.2691

11. trans-pentaprenyltranstransferase (PPTT), EC 2.5.1.90
   Isopentenyl diphosphate + all-trans-Pentaprenyl diphosphate => all-trans-Hexaprenyl diphosphate + Diphosphate  (cytosol)
   Genes: Vibrio_parahaemolyticus_FORC_008__.RAST.CDS.2691

12. trans-hexaprenyltranstransferase (HEXTT), EC 2.5.1.30
   all-trans-Hexaprenyl diphosphate + Isopentenyl diphosphate => all-trans-Heptaprenyl diphosphate + Diphosphate  (cytosol)
   Genes: Vibrio_parahaemolyticus_FORC_008__.RAST.CDS.2691

13. all-trans-Heptaprenyltransferase (HETT), EC 2.5.1.90
   all-trans-Heptaprenyl diphosphate + Isopentenyl diphosphate => all-trans-Octaprenyl diphosphate + Diphosphate  (cytosol)
   Genes: Vibrio_parahaemolyticus_FORC_008__.RAST.CDS.2691

14. isopentenyl-diphosphateNAD(P)+ oxidoreductase (IPDPS2), EC 1.17.1.2
   1-hydroxy-2-methyl-2-(E)-butenyl 4-diphosphate + H+ + NADPH => H2O + Isopentenyl diphosphate + NADP+  (cytosol)
   Genes: Vibrio_parahaemolyticus_FORC_008__.RAST.CDS.2517

15. solanesyl-diphosphate:4-hydroxybenzoate nonaprenyltransferase (SDPNPT)
   4-hydroxybenzoate + all-trans-Nonaprenyl diphosphate; solanesyl diphosphate <=> Nonaprenyl-4-hydroxybenzoate + Diphosphate  (cytosol)
   Genes: Vibrio_parahaemolyticus_FORC_008__.RAST.CDS.97

Genes: Vibrio_parahaemolyticus_FORC_008__.RAST.CDS.2299, Vibrio_parahaemolyticus_FORC_008__.RAST.CDS.2517, Vibrio_parahaemolyticus_FORC_008__.RAST.CDS.712, Vibrio_parahaemolyticus_FORC_008__.RAST.CDS.4110, Vibrio_parahaemolyticus_FORC_008__.RAST.CDS.2352, Vibrio_parahaemolyticus_FORC_008__.RAST.CDS.2691, Vibrio_parahaemolyticus_FORC_008__.RAST.CDS.2447, Vibrio_parahaemolyticus_FORC_008__.RAST.CDS.468, Vibrio_parahaemolyticus_FORC_008__.RAST.CDS.1746, Vibrio_parahaemolyticus_FORC_008__.RAST.CDS.467, Vibrio_parahaemolyticus_FORC_008__.RAST.CDS.97